A KEGG organism pathway
Organism: Williamsoniiplasma somnilux (Prokaryotes > Bacteria > Mycoplasmatota > Williamsoniiplasma)
Projected from a reference pathway through KEGG orthologs, so not all of it need apply to this organism.

Reactions:
* Glycine <=> L-Serine. 5,10-Methylenetetrahydrofolate + Glycine + H2O <=> Tetrahydrofolate + L-Serine (R00945, EC 2.1.2.1). Catalysed by glycine hydroxymethyltransferase: glyA (ESOMN_v1c06740).
* Glycine <=> Ammonia. Glycine + Tetrahydrofolate + NAD+ <=> 5,10-Methylenetetrahydrofolate + Ammonia + CO2 + NADH + H+ (R01221, EC 1.4.1.27). Catalysed by dihydrolipoyl dehydrogenase: pdhD (ESOMN_v1c05480).
* 5-Amino-6-(5'-phospho-D-ribitylamino)uracil <=> 5-Amino-6-(1-D-ribitylamino)uracil. 5-Amino-6-(5'-phospho-D-ribitylamino)uracil + H2O <=> 5-Amino-6-(1-D-ribitylamino)uracil + Orthophosphate (R07280, EC 3.1.3.104). Catalysed by 5-amino-6-(5-phospho-D-ribitylamino)uracil phosphatase: yitU (ESOMN_v1c01230).
* Riboflavin <=> FMN. ATP + Riboflavin <=> ADP + FMN (R00549, EC 2.7.1.26). Catalysed by riboflavin kinase / FMN adenylyltransferase: ribC (ESOMN_v1c03180), ribC_ribF (ESOMN_v1c03730).
* FMN <=> FAD. ATP + FMN <=> Diphosphate + FAD (R00161, EC 2.7.7.2). Catalysed by riboflavin kinase / FMN adenylyltransferase: ribC, ribC_ribF.
* D-Fructose 6-phosphate <=> D-Mannose 6-phosphate. D-Mannose 6-phosphate <=> D-Fructose 6-phosphate (R00772, EC 5.3.1.8). Catalysed by mannose-6-phosphate isomerase: manA (ESOMN_v1c02390).
* L-Methionine <=> S-Adenosyl-L-methionine. Orthophosphate + Diphosphate + S-Adenosyl-L-methionine <=> ATP + L-Methionine + H2O (R00177, EC 2.5.1.6). Catalysed by S-adenosylmethionine synthetase: metK (ESOMN_v1c02360).
* Carbamoyl phosphate <=> L-Citrulline. Carbamoyl phosphate + L-Ornithine <=> Orthophosphate + L-Citrulline (R01398, EC 2.1.3.3). Catalysed by ornithine carbamoyltransferase: arcB (ESOMN_v1c00770).
* Pyruvate <=> Phosphoenolpyruvate. ATP + Pyruvate <=> ADP + Phosphoenolpyruvate (R00200, EC 2.7.1.40). Catalysed by pyruvate kinase: pyk (ESOMN_v1c05560).
* Pyruvate <=> Acetyl-CoA. Pyruvate + CoA + NAD+ <=> Acetyl-CoA + CO2 + NADH + H+ (R00209, EC 1.2.1.104). Catalysed by pyruvate dehydrogenase E1 component subunit alpha: pdhA (ESOMN_v1c05510); pyruvate dehydrogenase E1 component subunit beta: pdhB (ESOMN_v1c05500); dihydrolipoyl dehydrogenase: pdhD; pyruvate dehydrogenase E2 component (dihydrolipoyllysine-residue acetyltransferase): pdhC (ESOMN_v1c05490).
* 2-Oxoglutarate <=> Succinyl-CoA. 2-Oxoglutarate + CoA + NAD+ <=> Succinyl-CoA + CO2 + NADH + H+ (R08549, EC 1.2.1.105). Catalysed by dihydrolipoyl dehydrogenase: pdhD.
* 3-Phospho-D-glycerate <=> 3-Phospho-D-glyceroyl phosphate. ATP + 3-Phospho-D-glycerate <=> ADP + 3-Phospho-D-glyceroyl phosphate (R01512, EC 2.7.2.3). Catalysed by phosphoglycerate kinase: pgk (ESOMN_v1c01980).
* L-Cystathionine <=> L-Homocysteine. L-Cystathionine + H2O <=> L-Homocysteine + Ammonia + Pyruvate (R01286, EC 4.4.1.13). Catalysed by cysteine-S-conjugate beta-lyase: patB (ESOMN_v1c03260).
* 2-Phospho-D-glycerate <=> Phosphoenolpyruvate. 2-Phospho-D-glycerate <=> Phosphoenolpyruvate + H2O (R00658, EC 4.2.1.11). Catalysed by enolase 1/2/3: eno (ESOMN_v1c05610).
* 2-Phospho-D-glycerate <=> 3-Phospho-D-glycerate (R01518, EC 5.4.2.12). Catalysed by 2,3-bisphosphoglycerate-independent phosphoglycerate mutase: gpm (ESOMN_v1c05730).
* Ammonia <=> Carbamoyl phosphate. ATP + Ammonia + HCO3- <=> ADP + Carbamoyl phosphate + H2O (R00150, EC 2.7.2.2). Catalysed by carbamate kinase: arcC (ESOMN_v1c00790).
* L-Proline <=> (S)-1-Pyrroline-5-carboxylate. L-Proline + NAD+ <=> (S)-1-Pyrroline-5-carboxylate + NADH + H+ (R01248, EC 1.5.1.2). Catalysed by pyrroline-5-carboxylate reductase: proC (ESOMN_v1c00390).
* L-Proline <=> (S)-1-Pyrroline-5-carboxylate. L-Proline + NADP+ <=> (S)-1-Pyrroline-5-carboxylate + NADPH + H+ (R01251, EC 1.5.1.2). Catalysed by pyrroline-5-carboxylate reductase: proC.
* ATP + Glycerol <=> ADP + sn-Glycerol 3-phosphate (R00847, EC 2.7.1.30). Catalysed by glycerol kinase: glpK (ESOMN_v1c00420).
* Phosphatidate <=> CDP-diacylglycerol. CTP + Phosphatidate <=> Diphosphate + CDP-diacylglycerol (R01799, EC 2.7.7.41). Catalysed by phosphatidate cytidylyltransferase: cdsA (ESOMN_v1c03020).
* Phosphatidate <=> 1-Acyl-sn-glycerol 3-phosphate. Phosphatidate + CoA <=> 1-Acyl-sn-glycerol 3-phosphate + Acyl-CoA (R02241, EC 2.3.1.51). Catalysed by 1-acyl-sn-glycerol-3-phosphate acyltransferase: plsC (ESOMN_v1c02980).
* sn-Glycerol 3-phosphate <=> Glycerone phosphate. sn-Glycerol 3-phosphate + NAD+ <=> Glycerone phosphate + NADH + H+ (R00842, EC 1.1.1.94). Catalysed by glycerol-3-phosphate dehydrogenase (NAD(P)+): gpsA (ESOMN_v1c04570).
* sn-Glycerol 3-phosphate <=> Glycerone phosphate. sn-Glycerol 3-phosphate + NADP+ <=> Glycerone phosphate + NADPH + H+ (R00844, EC 1.1.1.94). Catalysed by glycerol-3-phosphate dehydrogenase (NAD(P)+): gpsA.
* sn-Glycerol 3-phosphate <=> Glycerone phosphate. sn-Glycerol 3-phosphate + Oxygen <=> Glycerone phosphate + Hydrogen peroxide (R00846, EC 1.1.3.21). Catalysed by glycerol-3-phosphate oxidase: glpO (ESOMN_v1c00410).
* sn-Glycerol 3-phosphate <=> 1-Acyl-sn-glycerol 3-phosphate. Acyl phosphate + sn-Glycerol 3-phosphate <=> 1-Acyl-sn-glycerol 3-phosphate + Orthophosphate (R12241, EC 2.3.1.275). Catalysed by acyl phosphate:glycerol-3-phosphate acyltransferase: plsY (ESOMN_v1c03680).
* D-Ribulose 5-phosphate <=> D-Xylulose 5-phosphate (R01529, EC 5.1.3.1). Catalysed by ribulose-phosphate 3-epimerase: rpe (ESOMN_v1c00600), rpe (ESOMN_v1c02170).
* D-Fructose 6-phosphate <=> D-Fructose 1,6-bisphosphate. ATP + D-Fructose 6-phosphate <=> ADP + D-Fructose 1,6-bisphosphate (R00756, EC 2.7.1.11). Catalysed by 6-phosphofructokinase 1: pfkA (ESOMN_v1c05570).
* D-Fructose 1,6-bisphosphate <=> Glycerone phosphate + D-Glyceraldehyde 3-phosphate (R01068, EC 4.1.2.13). Catalysed by fructose-bisphosphate aldolase, class II: fbaA (ESOMN_v1c00940).
* D-Glyceraldehyde 3-phosphate <=> Glycerone phosphate (R01015, EC 5.3.1.1). Catalysed by triosephosphate isomerase (TIM): tpiA (ESOMN_v1c05750).
* D-Glyceraldehyde 3-phosphate <=> 3-Phospho-D-glyceroyl phosphate. D-Glyceraldehyde 3-phosphate + Orthophosphate + NAD+ <=> 3-Phospho-D-glyceroyl phosphate + NADH + H+ (R01061, EC 1.2.1.12). Catalysed by glyceraldehyde 3-phosphate dehydrogenase (phosphorylating): gap (ESOMN_v1c01970).
* D-Glyceraldehyde 3-phosphate + D-Fructose 6-phosphate <=> D-Erythrose 4-phosphate + D-Xylulose 5-phosphate. D-Fructose 6-phosphate + D-Glyceraldehyde 3-phosphate <=> D-Erythrose 4-phosphate + D-Xylulose 5-phosphate (R01067, EC 2.2.1.1). Catalysed by transketolase: tkt (ESOMN_v1c03660).
* D-Glyceraldehyde 3-phosphate + Sedoheptulose 7-phosphate <=> D-Xylulose 5-phosphate + D-Ribose 5-phosphate. Sedoheptulose 7-phosphate + D-Glyceraldehyde 3-phosphate <=> D-Ribose 5-phosphate + D-Xylulose 5-phosphate (R01641, EC 2.2.1.1). Catalysed by transketolase: tkt.
* D-Ribose 5-phosphate <=> 5-Phospho-alpha-D-ribose 1-diphosphate. ATP + D-Ribose 5-phosphate <=> AMP + 5-Phospho-alpha-D-ribose 1-diphosphate (R01049, EC 2.7.6.1). Catalysed by ribose-phosphate pyrophosphokinase: prsA (ESOMN_v1c00530).
* D-Ribose 5-phosphate <=> D-Ribulose 5-phosphate (R01056, EC 5.3.1.6). Catalysed by ribose 5-phosphate isomerase B: rpiB (ESOMN_v1c06750).
* 2-Oxoadipate <=> Glutaryl-CoA. 2-Oxoadipate + CoA + NAD+ <=> Glutaryl-CoA + CO2 + NADH + H+ (R01933, EC 1.2.1.-). Catalysed by dihydrolipoyl dehydrogenase: pdhD.
* L-Arginine <=> L-Citrulline. L-Arginine + H2O <=> L-Citrulline + Ammonia (R00552, EC 3.5.3.6). Catalysed by arginine deiminase: arcA (ESOMN_v1c00760).
* D-Glucose 1-phosphate <=> alpha-D-Glucose 6-phosphate (R00959, EC 5.4.2.2). Catalysed by phosphoglucomutase: manB (ESOMN_v1c00260).
* alpha-D-Glucose 6-phosphate <=> beta-D-Glucose 6-phosphate (R02739, EC 5.3.1.9). Catalysed by glucose-6-phosphate isomerase: pgi (ESOMN_v1c02580).
* alpha-D-Glucose 6-phosphate <=> beta-D-Fructose 6-phosphate (R02740, EC 5.3.1.9). Catalysed by glucose-6-phosphate isomerase: pgi.
* alpha-D-Glucose 6-phosphate <=> D-Fructose 6-phosphate (R13199, EC 5.3.1.9). Catalysed by glucose-6-phosphate isomerase: pgi.
* D-Glucose 1-phosphate <=> D-Glucose 6-phosphate (R08639, EC 5.4.2.2). Catalysed by phosphoglucomutase: manB.
* D-Glucose 6-phosphate <=> D-Glucose. ATP + D-Glucose <=> ADP + D-Glucose 6-phosphate (R00299, EC 2.7.1.2). Catalysed by glucokinase: glk (ESOMN_v1c03640).
* D-Glucose 6-phosphate <=> D-Fructose 6-phosphate (R00771, EC 5.3.1.9). Catalysed by glucose-6-phosphate isomerase: pgi.
* Aminofructose 6-phosphate <=> Iminoerythrose 4-phosphate. Aminofructose 6-phosphate + D-Ribose 5-phosphate <=> Iminoerythrose 4-phosphate + Sedoheptulose 7-phosphate (R06590, EC 2.2.1.1). Catalysed by transketolase: tkt.
* AMP <=> ADP. ATP + AMP <=> 2 ADP (R00127, EC 2.7.4.3). Catalysed by adenylate kinase: adk (ESOMN_v1c01530).
* IMP <=> Xanthosine 5'-phosphate. IMP + NAD+ + H2O <=> Xanthosine 5'-phosphate + NADH + H+ (R01130, EC 1.1.1.205). Catalysed by IMP dehydrogenase: guaB (ESOMN_v1c00960).
* Xanthosine 5'-phosphate <=> Xanthine. Xanthosine 5'-phosphate + Diphosphate <=> Xanthine + 5-Phospho-alpha-D-ribose 1-diphosphate (R02142, EC 2.4.2.8). Catalysed by hypoxanthine phosphoribosyltransferase: hprT (ESOMN_v1c05580).
* Xanthosine <=> Xanthine. Xanthosine + Orthophosphate <=> Xanthine + alpha-D-Ribose 1-phosphate (R02297, EC 2.4.2.1). Catalysed by purine-nucleoside phosphorylase: deoD (ESOMN_v1c00270).
* (S)-Lactate <=> Pyruvate. (S)-Lactate + NAD+ <=> Pyruvate + NADH + H+ (R00703, EC 1.1.1.27). Catalysed by L-lactate dehydrogenase: ldh (ESOMN_v1c03560).
* beta-D-Glucose <=> beta-D-Glucose 6-phosphate. ATP + beta-D-Glucose <=> ADP + beta-D-Glucose 6-phosphate (R01600, EC 2.7.1.2). Catalysed by glucokinase: glk.
* Apo-[acyl-carrier protein] <=> Acyl-carrier protein. CoA + Apo-[acyl-carrier protein] <=> Adenosine 3',5'-bisphosphate + Acyl-carrier protein (R01625, EC 2.7.8.7). Catalysed by holo-[acyl-carrier protein] synthase: acpS (ESOMN_v1c02950).
* alpha-D-Glucose <=> alpha-D-Glucose 6-phosphate. ATP + alpha-D-Glucose <=> ADP + alpha-D-Glucose 6-phosphate (R01786, EC 2.7.1.2). Catalysed by glucokinase: glk.
* 1-(5'-Phosphoribosyl)-5-amino-4-(N-succinocarboxamide)-imidazole <=> 1-(5'-Phosphoribosyl)-5-amino-4-imidazolecarboxamide. 1-(5'-Phosphoribosyl)-5-amino-4-(N-succinocarboxamide)-imidazole <=> Fumarate + 1-(5'-Phosphoribosyl)-5-amino-4-imidazolecarboxamide (R04559, EC 4.3.2.2). Catalysed by adenylosuccinate lyase: purB (ESOMN_v1c00680).
* Links Sinigrin and Sinigrin-6-phosphate. Sinigrin + Protein N(pi)-phospho-L-histidine <=> Sinigrin-6-phosphate + Protein histidine (R13791, EC 2.7.1.-). Catalysed by beta-glucoside PTS system EIICBA component: bglF (ESOMN_v1c03500).
* D-Fructose <=> D-Fructose 6-phosphate. ATP + D-Fructose <=> ADP + D-Fructose 6-phosphate (R00760, EC 2.7.1.4). Catalysed by fructokinase: scrK (ESOMN_v1c02010).
* Enzyme N6-(dihydrolipoyl)lysine + NAD+ <=> Enzyme N6-(lipoyl)lysine + NADH + H+ (R07618, EC 1.8.1.4). Catalysed by dihydrolipoyl dehydrogenase: pdhD.
* Sinigrin-6-phosphate + H2O <=> Allyl isothiocyanate + Sulfate + D-Glucose 6-phosphate (R13792, EC 3.2.1.86). Catalysed by 6-phospho-beta-glucosidase: bglA (ESOMN_v1c01560), bglA (ESOMN_v1c03520), bglC (ESOMN_v1c05380), bglA (ESOMN_v1c05400), bglA (ESOMN_v1c05860), bglA (ESOMN_v1c05870).

Other genes on the map:
* plsX (ESOMN_v1c02230): glycerol-3-phosphate acyltransferase PlsX [K03621; EC 2.3.1.274]

This pathway is Biosynthesis of secondary metabolites - Williamsoniiplasma somnilux.
KEGG pathway esx01110
Class: Pathway map
